One subsystem of 1496.3126.PATRIC.KEGGprot.bhi (csbl/cdifficile_diet_interactions), a genome-scale metabolic model of an organism or community that the file does not name: 3 reactions and 3 genes.
The model file names no subsystems; reactions are grouped by the subsystem or pathway that their identifiers have in BiGG, VMH, KEGG or MetaCyc, so a group may be only a fragment of its pathway.
The model names genes by KEGG entries, such as pla:Plav_2252. These are probably homologs, not this organism's own genes.

- 5-Fluoromuconolactone + H2O <-> F- + 2 H+ + Maleylacetate in the cytosol. 5-fluoromuconolactone lactonohydrolase (EC 3.1.1.45), encoded by pla:Plav_2252 or mgy:MGMSRv2__3679.
- 4-Fluoromuconolactone + H2O <-> 2 H+ + F- + Maleylacetate in the cytosol. 4-fluoromuconolactone lactonohydrolase (EC 3.1.1.45), encoded by pla:Plav_2252 or mgy:MGMSRv2__3679.
- 4-Fluoromuconolactone -> 3-Fluoro-cis,cis-muconate + H+ in the cytosol. 4-fluoromuconolactone lyase (decyclizing) (EC 5.5.1.1), encoded by pdx:Psed_0821.

Genes: pla:Plav_2252, mgy:MGMSRv2__3679, pdx:Psed_0821

Subsystem: Fluorobenzoate degradation